1393034.3 (emmamglass/ProbioticsAndWomensHealth): Amino sugar and nucleotide sugar metabolism
Organism: Atopobium deltae
9 reactions and 7 genes.
The model file names no subsystems; reactions are grouped by the subsystem or pathway that their identifiers have in BiGG, VMH, KEGG or MetaCyc, so a group may be only a fragment of its pathway.
The model names genes by KEGG entries, such as olo:ADJ70_03090. These are probably homologs, not this organism's own genes.

- UDP-MurNAc + NADP <=> UDP-N-acetylglucosamine enolpyruvate + NADPH + H+ in the cytosol. UDP-N-acetylmuramate:NADP+ oxidoreductase (EC 1.1.1.158, 1.3.1.98), encoded by olo:ADJ70_03090.
- UDP-MurNAc + NAD <=> NADH + H+ + UDP-N-acetylglucosamine enolpyruvate in the cytosol. UDP-N-acetylmuramate:NADP+ oxidoreductase (EC 1.1.1.158, 1.3.1.98), encoded by olo:ADJ70_03090.
- N-Acetyl-D-glucosamine 6-phosphate <=> N-Acetylmannosamine 6-phosphate in the cytosol. N-Acetyl-D-glucosamine 6-phosphate 2-epimerase (EC 5.1.3.9), encoded by ols:Olsu_1280.
- H2O + N-Acetyl-D-glucosamine 6-phosphate <=> Acetate + D-Glucosamine phosphate in the cytosol. N-Acetyl-D-glucosamine-6-phosphate amidohydrolase (EC 3.5.1.25), encoded by olo:ADJ70_11785.
- D-Glucosamine phosphate <=> D-Glucosamine1-phosphate in the cytosol. Phosphoglucosamine Mutase (EC 5.4.2.10), encoded by olo:ADJ70_06955.
- Acetyl-CoA + D-Glucosamine1-phosphate => CoA + H+ + N-Acetyl-D-glucosamine1-phosphate in the cytosol. Glucosamine-1-Phosphate N-Acetyltransferase (EC 2.3.1.157), encoded by ols:Olsu_1565.
- N-Acetyl-D-glucosamine1-phosphate + UTP <=> PPi + UDP-N-acetylglucosamine in the cytosol. Udp-N-Acetylglucosamine Diphosphorylase (EC 2.7.7.23), encoded by ols:Olsu_1565.
- UDP-N-acetylglucosamine + Phosphoenolpyruvate => UDP-N-acetylglucosamine enolpyruvate + Phosphate in the cytosol. Phosphoenolpyruvate:Udp-N-Acetyl-D-Glucosamine 1-Carboxyvinyl-Transferase (EC 2.5.1.7), encoded by pcat:Pcatena_15140.
- H2O + D-Glucosamine phosphate <=> NH3 + 6-O-phosphonato-beta-D-fructofuranose in the cytosol. D-Glucosamine-6-Phosphate Aminohydrolase (Ketol Isomerizing) (EC 3.5.99.6), encoded by caer:CSV91_09625.

Genes: olo:ADJ70_06955, caer:CSV91_09625, olo:ADJ70_03090, ols:Olsu_1280, ols:Olsu_1565, pcat:Pcatena_15140, olo:ADJ70_11785